Pathway: Histidine metabolism - Aggregatibacter actinomycetemcomitans ANH9381
KEGG pathway aao00340
Organism: Aggregatibacter actinomycetemcomitans ANH9381 (Prokaryotes > Bacteria > other Gammaproteobacteria > Aggregatibacter)
Projected from a reference pathway through KEGG orthologs, so not all of it need apply to this organism.
Only part of this genome's gene assignments is listed here.
Class: Metabolism > Amino acid metabolism

## Reactions
- Phosphoribosyl-AMP => 5-(5-Phospho-D-ribosylaminoformimino)-1-(5-phosphoribosyl)-imidazole-4-carboxamide. Phosphoribosyl-AMP + H2O <=> 5-(5-Phospho-D-ribosylaminoformimino)-1-(5-phosphoribosyl)-imidazole-4-carboxamide (R04037, EC 3.5.4.19). Catalysed by phosphoribosyl-AMP cyclohydrolase: ANH9381_0827.
- 3-(Imidazol-4-yl)-2-oxopropyl phosphate <=> L-Histidinol phosphate. L-Histidinol phosphate + 2-Oxoglutarate <=> 3-(Imidazol-4-yl)-2-oxopropyl phosphate + L-Glutamate (R03243, EC 2.6.1.9). Catalysed by histidinol-phosphate aminotransferase: ANH9381_2171, ANH9381_2184.
- L-Glutamate + L-Cysteine => gamma-L-Glutamyl-L-cysteine. ATP + L-Glutamate + L-Cysteine <=> ADP + Orthophosphate + gamma-L-Glutamyl-L-cysteine (R00894, EC 6.3.2.2). Catalysed by glutamate---cysteine ligase: ANH9381_0224.
